One subsystem of TRUNC_100 (petemeng/metagenomics-best-practices), a genome-scale metabolic model of an organism or community that the file does not name: 28 reactions and 2 genes.

1. Adenosine 5'-monophosphate phosphohydrolase, EC 3.1.3.5
   H2O + AMP -> Phosphate + Adenosine  (cytosol)
   Genes: TRUNC_100__k141_22184_5
   KEGG R00183; MetaNetX MNXR102037

2. Adenosine aminohydrolase, EC 3.5.4.4
   H+ + H2O + Adenosine -> NH3 + Inosine  (cytosol)
   Genes: TRUNC_100__k141_45374_24
   KEGG R01560; MetaNetX MNXR95432

3. inosine:phosphate alpha-D-ribosyltransferase, EC 2.4.2.1
   Phosphate + Inosine <-> Ribose 1-phosphate + HYXN  (cytosol)
   Genes: TRUNC_100__k141_45374_24
   KEGG R01863; MetaNetX MNXR103347

4. Deoxyinosine:orthophosphate ribosyltransferase, EC 2.4.2.1
   Phosphate + Deoxyinosine <-> HYXN + deoxyribose-1-phosphate  (cytosol)
   Genes: TRUNC_100__k141_45374_24
   KEGG R02748; MetaNetX MNXR103348

5. Deoxyguanosine:orthophosphate ribosyltransferase, EC 2.4.2.1
   Phosphate + Deoxyguanosine <-> Guanine + deoxyribose-1-phosphate  (cytosol)
   Genes: TRUNC_100__k141_45374_24
   KEGG R01969; MetaNetX MNXR103346

6. guanosine:phosphate alpha-D-ribosyltransferase, EC 2.4.2.1
   Phosphate + Guanosine <-> Ribose 1-phosphate + Guanine  (cytosol)
   Genes: TRUNC_100__k141_45374_24
   KEGG R02147; MetaNetX MNXR103345

7. Adenosine:phosphate alpha-D-ribosyltransferase, EC 2.4.2.1
   Phosphate + Adenosine <-> Adenine + Ribose 1-phosphate  (cytosol)
   Genes: TRUNC_100__k141_45374_24
   KEGG R01561; MetaNetX MNXR103343

8. Deoxyadenosine:orthophosphate ribosyltransferase, EC 2.4.2.1
   Phosphate + Deoxyadenosine <-> Adenine + deoxyribose-1-phosphate  (cytosol)
   Genes: TRUNC_100__k141_45374_24
   KEGG R02557; MetaNetX MNXR103344

9. deoxyuridine:orthophosphate 2-deoxy-D-ribosyltransferase, EC 2.4.2.1
   Phosphate + Deoxyuridine <-> Uracil + deoxyribose-1-phosphate  (cytosol)
   Genes: TRUNC_100__k141_45374_24
   KEGG R02484; MetaNetX MNXR97818

10. purine-nucleoside:phosphate ribosyltransferase, EC 2.4.2.1
   Phosphate + Nebularine <-> Ribose 1-phosphate + Purine  (cytosol)
   Genes: TRUNC_100__k141_45374_24
   KEGG R08368; MetaNetX MNXR103350

11. Cytidine-5'-monophosphate phosphohydrolase, EC 3.1.3.5
   H2O + CMP -> Phosphate + Cytidine  (cytosol)
   Genes: TRUNC_100__k141_22184_5
   KEGG R00511; MetaNetX MNXR102034

12. Uridine 5'-monophosphate phosphohydrolase, EC 3.1.3.5
   H2O + UMP -> Phosphate + Uridine  (cytosol)
   Genes: TRUNC_100__k141_22184_5
   KEGG R00963; MetaNetX MNXR102032

13. Inosine 5'-monophosphate phosphohydrolase, EC 3.1.3.5
   H2O + IMP -> Phosphate + Inosine  (cytosol)
   Genes: TRUNC_100__k141_22184_5
   KEGG R01126; MetaNetX MNXR102030

14. Guanosine 5'-monophosphate phosphohydrolase, EC 3.1.3.5
   H2O + GMP -> Phosphate + Guanosine  (cytosol)
   Genes: TRUNC_100__k141_22184_5
   KEGG R01227; MetaNetX MNXR100381

15. Thymidylate 5'-phosphohydrolase, EC 3.1.3.5
   H2O + dTMP -> Phosphate + Thymidine  (cytosol)
   Genes: TRUNC_100__k141_22184_5
   KEGG R01569; MetaNetX MNXR102035

16. 2'-Deoxycytidine 5'-monophosphate phosphohydrolase, EC 3.1.3.5
   H2O + dCMP -> Phosphate + Deoxycytidine  (cytosol)
   Genes: TRUNC_100__k141_22184_5
   KEGG R01664; MetaNetX MNXR102033

17. 2'-Deoxyguanosine 5'-monophosphate phosphohydrolase, EC 3.1.3.5
   H2O + dGMP -> Phosphate + Deoxyguanosine  (cytosol)
   Genes: TRUNC_100__k141_22184_5
   KEGG R01968; MetaNetX MNXR102038

18. 2'-Deoxyadenosine 5'-monophosphate phosphohydrolase, EC 3.1.3.5
   H2O + dAMP -> Phosphate + Deoxyadenosine  (cytosol)
   Genes: TRUNC_100__k141_22184_5
   KEGG R02088; MetaNetX MNXR102036

19. Deoxyadenosine aminohydrolase, EC 3.5.4.4
   H+ + H2O + Deoxyadenosine -> NH3 + Deoxyinosine  (cytosol)
   Genes: TRUNC_100__k141_45374_24
   KEGG R02556; MetaNetX MNXR97076

20. 2'-Deoxyuridine 5'-monophosphate phosphohydrolase, EC 3.1.3.5
   H2O + dUMP -> Phosphate + Deoxyuridine  (cytosol)
   Genes: TRUNC_100__k141_22184_5
   KEGG R02102; MetaNetX MNXR102028

21. Nicotinamide ribonucleotide phosphohydrolase, EC 3.1.3.5
   H2O + Nicotinamide ribonucleotide -> Phosphate + N-Ribosylnicotinamide  (cytosol)
   Genes: TRUNC_100__k141_22184_5
   KEGG R02323; MetaNetX MNXR101970

22. N-Ribosylnicotinamide:orthophosphate ribosyltransferase, EC 2.4.2.1
   Phosphate + N-Ribosylnicotinamide -> H+ + Ribose 1-phosphate + Nicotinamide  (cytosol)
   Genes: TRUNC_100__k141_45374_24
   KEGG R02294; MetaNetX MNXR103048

23. Xanthosine 5'-phosphate phosphohydrolase, EC 3.1.3.5
   H2O + XMP -> Phosphate + Xanthosine  (cytosol)
   Genes: TRUNC_100__k141_22184_5
   KEGG R02719; MetaNetX MNXR102029

24. Xanthosine:orthophosphate ribosyltransferase, EC 2.4.2.1
   Phosphate + Xanthosine -> Ribose 1-phosphate + XAN  (cytosol)
   Genes: TRUNC_100__k141_45374_24
   KEGG R02297; MetaNetX MNXR103349

25. Nicotinate D-ribonucleotide phosphohydrolase, EC 3.1.3.5
   H2O + Nicotinate ribonucleotide -> Phosphate + Nicotinate D-ribonucleoside  (cytosol)
   Genes: TRUNC_100__k141_22184_5
   KEGG R03346; MetaNetX MNXR102027

26. Nicotinate D-ribonucleoside:orthophosphate ribosyltransferase, EC 2.4.2.1
   Phosphate + Nicotinate D-ribonucleoside -> H+ + Ribose 1-phosphate + Niacin  (cytosol)
   Genes: TRUNC_100__k141_45374_24
   KEGG R02295; MetaNetX MNXR102011

27. 5'-ribonucleotide phosphohydrolase, EC 3.1.3.5
   H2O + 5'-Ribonucleotide -> H+ + Phosphate + Ribonucleoside  (cytosol)
   Genes: TRUNC_100__k141_22184_5
   KEGG R07297; MetaNetX MNXR110972

28. 5'-nucleotidase (dIMP), EC 3.1.3.5
   H2O + dIMP -> Phosphate + Deoxyinosine  (cytosol)
   Genes: TRUNC_100__k141_22184_5

Subsystem: adenosine nucleotides degradation II